EhellemSwiss (maureencarey/paradigm), a genome-scale metabolic model of an organism or community that the file does not name: subsystems with one or two reactions
The model file names no subsystems; reactions are grouped by the subsystem or pathway that their identifiers have in BiGG, VMH, KEGG or MetaCyc, so a group may be only a fragment of its pathway.

Lipopolysaccharide Biosynthesis / Recycling
1. D-glycero-D-manno-hepose 1-phosphate adenyltransferase (GMHEPAT), EC 2.7.7.70
   ATP + D-Glycero-D-manno-heptose 1-phosphate + H+ → ADP-D-glycero-D-manno-heptose + Diphosphate  (cytosol)
   Genes: KMI_110700-t26_1-p1
2. D-glycero-D-manno-heptose 7-phosphate kinase (GMHEPK)
   ATP + D-Glycero-D-manno-heptose 7-phosphate → ADP + D-Glycero-D-manno-heptose 1,7-bisphosphate + H+  (cytosol)
   Genes: KMI_110700-t26_1-p1

Biomass and maintenance functions
1. Nucleoside-triphosphatase (ATP) (NTP1), EC 3.6.4.11, 3.6.3.27, 3.6.4.2, 3.6.3.15, 3.6.4.4, 3.6.3.12, 3.6.3.20, 3.6.4.9, 3.6.3.25, 3.6.3.28, 3.6.3.22, 3.6.3.5, 3.6.3.37, 3.6.3.50, 3.6.3.51, 3.6.3.6, 3.6.3.7, 3.6.4.12, 3.6.3.46, 3.6.4.3, 3.6.4.6, 3.6.3.1, 3.6.3.9, 3.6.3.19, 3.6.3.39, 3.6.3.54, 3.6.4.10, 3.6.1.3, 3.6.4.8, 3.6.3.38, 3.6.3.26, 3.6.3.3, 3.6.3.2, 3.6.3.23, 3.6.3.21, 3.6.3.29, 3.6.3.42, 3.6.3.17, 3.6.3.40, 3.6.3.32, 3.6.3.43, 3.6.3.47, 3.6.3.30, 3.6.3.31, 3.6.3.44, 3.6.3.4, 3.6.1.8, 3.6.3.48, 3.6.3.53, 3.6.4.1, 3.6.3.8, 3.6.4.5, 3.6.3.18, 3.6.3.24, 3.6.1.5, 3.6.3.36, 3.6.3.14, 3.6.3.34, 3.6.3.41, 3.6.3.35, 3.6.4.7, 3.6.3.33, 3.6.3.52, 3.6.4.13, 3.6.3.10, 3.6.3.11, 3.6.3.16, 3.6.1.15, 3.6.3.49
   ATP + H2O → ADP + H+ + Phosphate  (cytosol)
   Genes: KMI_011060-t26_1-p1 or KMI_020020-t26_1-p1 or KMI_030410-t26_1-p1 or KMI_110360-t26_1-p1
2. ATP maintenance requirement (ATPM), EC 3.6.4.11, 3.6.3.27, 3.6.4.2, 3.6.3.15, 3.6.4.4, 3.6.3.12, 3.6.3.20, 3.6.4.9, 3.6.3.25, 3.6.3.28, 3.6.3.22, 3.6.3.5, 3.6.3.37, 3.6.3.50, 3.6.3.51, 3.6.3.6, 3.6.3.7, 3.6.4.12, 3.6.3.46, 3.6.4.3, 3.6.4.6, 3.6.3.1, 3.6.3.9, 3.6.3.19, 3.6.3.39, 3.6.3.54, 3.6.4.10, 3.6.1.3, 3.6.4.8, 3.6.3.38, 3.6.3.26, 3.6.3.3, 3.6.3.2, 3.6.3.23, 3.6.3.21, 3.6.3.29, 3.6.3.42, 3.6.3.17, 3.6.3.40, 3.6.3.32, 3.6.3.43, 3.6.3.47, 3.6.3.30, 3.6.3.31, 3.6.3.44, 3.6.3.4, 3.6.1.8, 3.6.3.48, 3.6.3.53, 3.6.4.1, 3.6.3.8, 3.6.4.5, 3.6.3.18, 3.6.3.24, 3.6.1.5, 3.6.3.36, 3.6.3.14, 3.6.3.34, 3.6.3.41, 3.6.3.35, 3.6.4.7, 3.6.3.33, 3.6.3.52, 3.6.4.13, 3.6.3.10, 3.6.3.11, 3.6.3.16, 3.6.1.15, 3.6.3.49
   ATP + H2O → ADP + H+ + Phosphate  (cytosol)

Aminosugars metabolism
1. Phosphoacetylglucosamine mutase (ACGAMPM), EC 5.4.2.3
   N-Acetyl-D-glucosamine 6-phosphate → N-Acetyl-D-glucosamine 1-phosphate  (cytosol)
   Genes: KMI_010450-t26_1-p1

Glutamate metabolism
1. UDP N acetylglucosamine diphosphorylase (UDPACGLP), EC 2.7.7.23
   N-Acetyl-D-glucosamine 1-phosphate + H+ + UTP → Diphosphate + UDP-N-acetyl-D-galactosamine  (cytosol)
   Genes: KMI_111620-t26_1-p1
2. Chitin synthase (CHTNS)
   UDP-N-acetyl-D-galactosamine → Chitin monomer + H+ + UDP  (cytosol)
   Genes: KMI_011230-t26_1-p1

Folate Metabolism
1. TetrahydrofolateL glutamate gamma ligase  ADP forming (THFGLUS), EC 6.3.2.17
   ATP + L-Glutamate + 5,6,7,8-Tetrahydrofolate → ADP + H+ + Phosphate + Tetrahydrofolyl Glu 2  (cytosol)
   Genes: KMI_061590-t26_1-p1
2. Tetrahydrofolate aminomethyltransferase (THFAT), EC 2.1.2.10
   H2O + 5,10-Methenyltetrahydrofolate → 5-Formyltetrahydrofolate + H+  (cytosol)

Teichoic acid biosynthesis
1. Glycerol-3-phosphate cytidylyltransferase (G3PCT), EC 2.7.7.39
   CTP + Glycerol 3-phosphate + H+ → CDPglycerol + Diphosphate  (cytosol)
   Genes: KMI_101540-t26_1-p1 or KMI_110700-t26_1-p1

iron metabolism
1. Iron transporter (FEex)
   Iron [extracellular space] → Iron [periplasm]
   Genes: KMI_030100-t26_1-p1

Gluconeogenesis
1. Pyruvate dehydrogenase (lipoamide) (PDHa), EC 1.2.4.1
   H+ + Lipoamide + Pyruvate → S-Acetyldihydrolipoamide + CO2  (cytosol)
   Genes: KMI_041070-t26_1-p1

Nucleotide Metabolism
1. Adenylate kinase (Inorganic triphosphate) (ADK2), EC 2.7.4.3
   AMP + Inorganic triphosphate → ADP + Diphosphate  (cytosol)
   Genes: KMI_060580-t26_1-p1
2. CTP synthase  NH3 (CTPS1), EC 6.3.4.2
   ATP + Ammonium + UTP → ADP + CTP + 2 H+ + Phosphate  (cytosol)
   Genes: KMI_110290-t26_1-p1 or KMI_110710-t26_1-p1

Folate biosynthesis
1. 10-Formyltetrahydrofolate:L-glutamate ligase (ADP-forming) (10FTHFGLULL), EC 6.3.2.17
   10-Formyltetrahydrofolate + ATP + L-Glutamate → 10-Formyltetrahydrofolyl L-glutamate + ADP + Phosphate  (cytosol)
   Genes: KMI_061590-t26_1-p1
2. Tetrahydrofolate:L-glutamate gamma-ligase (ADP-forming) (THFGLUS_1), EC 6.3.2.17
   ATP + L-Glutamate + 5,6,7,8-Tetrahydrofolate → ADP + Phosphate + Tetrahydrofolyl Glu 2  (cytosol)
   Genes: KMI_061590-t26_1-p1

Fatty Acid Degradation
1. Fatty acid  CoA ligase  octadecanoate (FACOAL180_2), EC 6.2.1.3
   ATP + CoA + Octadecanoate (n-C18:0) → AMP + Diphosphate + Stearyl CoA n C180CoA  (cytosol)
   Genes: KMI_100830-t26_1-p1
2. Fatty acid  CoA ligase  tetradecanoate (FACOAL140)
   ATP + CoA + Tetradecanoate (n-C14:0) → AMP + Diphosphate + Tetradecanoyl-CoA (n-C14:0CoA)  (cytosol)
   Genes: KMI_100810-t26_1-p1 or KMI_100830-t26_1-p1

Benzoate degradation
1. 3-oxoadipyl-CoA thiolase (3OXCOAT), EC 2.3.1.174, 2.3.1.16
   CoA + 3-Oxoadipyl-CoA → Acetyl-CoA + Succinyl-CoA  (cytosol)
   Genes: KMI_060860-t26_1-p1

Pyruvate metabolism
1. Acetyl-CoA synthetase (ACS), EC 6.2.1.1
   Acetate + ATP + CoA → Acetyl-CoA + AMP + Diphosphate  (cytosol)
   Genes: KMI_050270-t26_1-p1
2. L LACD (L_LACD)
   2 Ferricytochrome c + L-Lactate → 2 Ferrocytochrome c C42H53FeN8O6S2 + Pyruvate  (cytosol)

Alanine and Aspartate Metabolism
1. Asparagine synthase (glutamine-hydrolysing) (ASNS1), EC 6.3.5.4
   L-Aspartate + ATP + L-Glutamine + H2O → AMP + L-Asparagine + L-Glutamate + H+ + Diphosphate  (cytosol)
   Genes: KMI_040730-t26_1-p1 or KMI_090040-t26_1-p1

Glutathione metabolism
1. Glutathione peridoxase (GTHPi), EC 1.11.1.9
   2 Reduced glutathione + Hydrogen peroxide → Oxidized glutathione + 2 H2O  (cytosol)
   Genes: KMI_020350-t26_1-p1
2. Glutathione hydralase (periplasmic) (GTHRDH_syn), EC 3.4.19.13
   Reduced glutathione + H2O → Cys Gly + L-Glutamate  (cytosol)

ROS Detoxification
1. Superoxide dismutase (SPODM), EC 1.15.1.1
   2 H+ + 2 Superoxide anion → Hydrogen peroxide + O2  (cytosol)
   Genes: KMI_110910-t26_1-p1

Cofactor and Prosthetic Group Metabolism
1. Hydrogen peroxide reductase (thioredoxin) (THIORDXi), EC 1.11.1.16
   Hydrogen peroxide + Reduced thioredoxin → 2 H2O + Oxidized thioredoxin  (cytosol)
   Genes: KMI_031090-t26_1-p1

Pentose and glucuronate interconversions
1. Arabinose reductase (ARABR), EC 1.1.1.2, 1.1.1.21
   L-Arabinose + H+ + NADPH → L Arabinitol + NADP+  (cytosol)
   Genes: KMI_010780-t26_1-p1

Riboflavin metabolism
1. 2 5 diamino 6 ribitylamino 4 3H  pyrimidinone 5  phosphate deaminase (DRTPPD)
   2 5 diamino 6 ribitylamino 4 3H pyrimidinone 5 phosphate + H2O + H+ → 5-Amino-6-(5'-phosphoribitylamino)uracil + Ammonium  (cytosol)
   Genes: KMI_050680-t26_1-p1

Fatty acid biosynthesis
1. Fatty acid  CoA ligase  octadecynoate (FACOAL182)
   ATP + CoA + Octadecadienoate n C182 → AMP + Octadecynoyl CoA n C182CoA + Diphosphate  (cytosol)
   Genes: KMI_100810-t26_1-p1 or KMI_100830-t26_1-p1

Cholesterol metabolism
1. Farnesyltranstransferase (FRTT), EC 2.5.1.29
   Farnesyl diphosphate + Isopentenyl diphosphate → Geranylgeranyl diphosphate + Diphosphate  (cytosol)
   Genes: KMI_091940-t26_1-p1
2. Hydroxymethylglutaryl CoA synthase (HMGCOAS), EC 2.3.3.10
   CoA + H+ + Hydroxymethylglutaryl CoA → Acetoacetyl-CoA + Acetyl-CoA + H2O  (cytosol)
   Genes: KMI_100420-t26_1-p1

Xylose Metabolism
1. Xylose reductase (XYLR), EC 1.1.1.21, 1.1.1.307
   H+ + NADPH + D-Xylose → NADP+ + Xylitol  (cytosol)
   Genes: KMI_010780-t26_1-p1

NAD Metabolism
1. Purine nucleoside phosphorylase (PNP), EC 2.4.2.1
   Phosphate + N Ribosylnicotinamide C11H15N2O5 → H+ + Nicotinamide + Alpha-D-Ribose 1-phosphate  (cytosol)
   Genes: KMI_011110-t26_1-p1
2. Nucleotide phosphatase (NP1), EC 2.4.2.1
   H+ + Nicotinate + Alpha-D-Ribose 1-phosphate → Nicotinate D-ribonucleoside + Phosphate  (cytosol)
   Genes: KMI_011110-t26_1-p1

Amino sugar and nucleotide sugar metabolism
1. L-glutamine:D-fructose-6-phosphate isomerase (deaminating) (GF6PTA_1), EC 2.6.1.16
   Beta-D-Fructose 6-phosphate + L-Glutamine → D-Glucosamine 6-phosphate + L-Glutamate  (cytosol)
   Genes: KMI_071240-t26_1-p1

Nucleotides and nucleic acids
1. Purine nucleoside phosphorylase  nebularine (PUNP8), EC 2.4.2.1
   H+ + Nebularine + Phosphate → Purine + Alpha-D-Ribose 1-phosphate  (cytosol)
   Genes: KMI_011110-t26_1-p1

Phosphate and sulfur
1. Sulfite reductase  NADPH2 (SULR_1), EC 1.8.1.2
   3 H2O + Hydrogen sulfide + 3 NADP+ → 4 H+ + 3 NADPH + Sulfite  (cytosol)
   Genes: KMI_050190-t26_1-p1

Threonine and Lysine Metabolism
1. L-allo-threonine dehydrogenase (ATHRDHr), EC 1.1.1.381
   L-Allo-threonine + NADP+ → L-2-Amino-3-oxobutanoate + H+ + NADPH  (cytosol)
   Genes: KMI_081140-t26_1-p1

Complex Alcohol Metabolism
1. Aldehyde dehydrogenase  2 methylbutanol  NADP (ALCD22yi), EC 1.1.1.2, 1.1.1.21
   2 methylbutyraldehyde + H+ + NADPH → 2 methyl 1 butanol + NADP+  (cytosol)
   Genes: KMI_010780-t26_1-p1

Methionine Metabolism
1. Diphthine synthase (DIPS), EC 2.1.1.98
   S-Adenosyl-L-methionine + 2 3 Carboxy 3 aminopropyl L histidine → S-Adenosyl-L-homocysteine + 2 3 Carboxy 3 methylammonio propyl L histidine + H+  (cytosol)
   Genes: KMI_111270-t26_1-p1

Other Amino Acid Metabolism
1. Glycylpeptide N tetradecanoyltransferase (GLPT), EC 2.3.1.97
   Glycylpeptide + Tetradecanoyl-CoA (n-C14:0CoA) → CoA + N Tetradecanoylglycylpeptide  (cytosol)
   Genes: KMI_031250-t26_1-p1

Purine metabolism
1. Nucleoside diphosphate kinase  ATPIDP (NDPK9), EC 2.7.4.6
   ATP + IDP → ADP + ITP  (cytosol)
   Genes: KMI_061490-t26_1-p1

Phospholipid Metabolism
1. Phospholipase B  phosphatidylcholine   yeast specific (PLBPC_SC)
   H2O + 0.005 Phosphatidylcholine yeast specific → 0.02 Decanoate (n-C10:0) + 0.06 Dodecanoate (n-C12:0) + 0.5 Sn-Glycero-3-phosphocholine + H+ + 0.27 Hexadecanoate (n-C16:0) + 0.17 Hexadecenoate (n-C16:1) + 0.05 Octadecanoate (n-C18:0) + 0.24 Octadecenoate (n-C18:1) + 0.09 Octadecadienoate n C182 + 0.1 Tetradecanoate (n-C14:0)  (cytosol)
   Genes: KMI_050040-t26_1-p1
2. Phospholipase D  yeast specific (PLD_SC)
   H2O + 0.01 Phosphatidylcholine yeast specific → Choline + H+ + 0.01 Phosphatidate yeast specific  (cytosol)
   Genes: KMI_111010-t26_1-p1

Sphingolipid metabolism
1. Serine C palmitoyltransferase (SERPT), EC 2.3.1.50
   H+ + Palmitoyl-CoA (n-C16:0CoA) + L-Serine → 3 Dehydrosphinganine + CO2 + CoA  (cytosol)
   Genes: (KMI_020760-t26_1-p1 and KMI_050730-t26_1-p1) or KMI_050730-t26_1-p1

Transport, Golgi Apparatus
1. UDPgalactose transport  Golgi apparatus (UDPGALt2g)
   UDPgalactose [cytosol] → UDPgalactose [compartment g]
   Genes: KMI_040450-t26_1-p1

Tetrahydrobiopterin
1. 6-pyruvoyltetrahydropterin synthase (PTHPS), EC 4.2.3.12
   2-Amino-4-hydroxy-6-(erythro-1,2,3-trihydroxypropyl)dihydropteridine triphosphate → 6-Pyruvoyl-5,6,7,8-tetrahydropterin + Inorganic triphosphate  (cytosol)
   Genes: KMI_061590-t26_1-p1

Quinone Biosynthesis
1. HBZOPT6
   4-Hydroxybenzoate + All-trans-Octaprenyl diphosphate (5 repeating units) → 3 Hexaprenyl 4 hydroxybenzoate + Diphosphate  (cytosol)
   Genes: KMI_081290-t26_1-p1

Glycine, serine and threonine metabolism
1. 2-Oxobutanoate dehydrogenase, cytosolic (OBDHc)
   2-Oxobutanoate + CoA + NAD+ → CO2 + NADH + Propanoyl-CoA  (cytosol)
   Genes: KMI_091070-t26_1-p1

Nitrite metabolism
1. NTRARz
   Nitrate + Reduced thioredoxin → H2O + Nitrite + Oxidized thioredoxin  (cytosol)
   Genes: KMI_031090-t26_1-p1

Arginine and proline metabolism
1. Aminopeptidase (pro-gly) (AMPTASEPG)
   H2O + L-Prolinylglycine → Glycine + L-Proline  (cytosol)
   Genes: KMI_101720-t26_1-p1

Anaplerotic Reactions
1. Inorganic diphosphatase (PPA), EC 3.6.1.1
   H2O + Diphosphate → H+ + 2 Phosphate  (cytosol)
   Genes: KMI_100260-t26_1-p1

Valine, leucine, and isoleucine metabolism
1. 3-Methyl-2-oxobutanoate:lipoamide oxidoreductase(decarboxylating and acceptor-2-methylpropanoylating) (3M2OBLOXRD), EC 1.2.4.4
   3-Methyl-2-oxobutanoate + H+ + Lipoamide → S-(2-Methylpropanoyl)-dihydrolipoamide + CO2  (cytosol)
   Genes: KMI_041070-t26_1-p1

Lipid Metabolism
1. 3-Methyl-2-oxopentanoate:lipoamide oxidoreductase(decarboxylating and acceptor-2-methylpropanoylating) (3M2OPLOXRD), EC 1.2.4.4
   (S)-3-Methyl-2-oxopentanoate + H+ + Lipoamide → S-(2-Methylbutanoyl)-dihydrolipoamide + CO2  (cytosol)
   Genes: KMI_041070-t26_1-p1

Translation
1. Pseudouridylate synthase (PSUDS)
   2 H+ + Alpha-D-Ribose 5-phosphate + Uracil → H2O + Pseudouridine 5 phosphate C9H11N2O9P  (cytosol)
   Genes: KMI_050680-t26_1-p1

Central Metabolism
1. Glycerol-3-phosphate dehydrogenase (FAD) (G3PD), EC 1.1.99.5, 1.1.5.3
   FAD + Glycerol 3-phosphate → Dihydroxyacetone phosphate + FADH2  (cytosol)
   Genes: KMI_100790-t26_1-p1

Aromatic Compound degradation
1. Oxopimelylcoa:glutarylcoa acyltransferase (OGCOAAT), EC 2.3.1.16
   3-Oxopimeloyl-CoA + CoA → Acetyl-CoA + Glutaryl-CoA mitochondria + 5 H+  (cytosol)
   Genes: KMI_060860-t26_1-p1

N-Glycan biosynthesis
1. Dolichyl-phosphate beta-D-mannosyltransferase (DOLPMT)
   Dolichol phosphate C15H27O4P + GDP-D-mannose → Dolichyl phosphate D mannose + GDP  (cytosol)
   Genes: KMI_040970-t26_1-p1

Alternate Carbon, Butanediol Metabolism
1. Acetoin dehydrogenase (ACTD2)
   R Acetoin + CoA + NAD+ → Acetaldehyde + Acetyl-CoA + H+ + NADH  (cytosol)
   Genes: KMI_031270-t26_1-p1 or KMI_091070-t26_1-p1

Redox Metabolism
1. CYTBD2
   2 H+ [cytosol] + Menaquinol 8 [cytosol] + 0.5 O2 [cytosol] → H2O [cytosol] + 2 H+ [extracellular space] + Menaquinone 8 [cytosol]

Pyruvate metabolism;Glyoxylate metabolism
1. (FeFe)-hydrogenase, cytoplasm (HYDA), EC 1.12.7.2, 1.12.99.-
   2 Reduced ferredoxin → 2 Oxidized ferredoxin + Hydrogen + 2 H+  (cytosol)

Amino acids and related molecules
1. Gamma glutamyltransferase (GGTAe2), EC 3.4.19.13
   Reduced glutathione + H2O → Cys Gly + L-Glutamate  (extracellular space)

Selenoamino acid metabolism
1. Selenite:ferredoxin oxidoreductase, cytosol (SELTORc), EC 1.8.7.1
   6 Reduced ferredoxin + Selenite → 6 Oxidized ferredoxin + 3 H2O + 6 H+ + Selenide  (cytosol)

Glycolysis/Gluconeogensis/Butanoate metabolism
1. Acetolactate synthase (step 1) (ACLSa)
   H+ + Pyruvate + Thiamine diphosphate → 2-(alpha-Hydroxyethyl)thiamine diphosphate + CO2  (cytosol)

Starch and sucrose metabolism
1. Alpha,alpha-trehalase (TREHe), EC 3.2.1.28
   H2O + Trehalose → 2 D-Glucose  (extracellular space)